P3_F8 (Mvgnu/glyclact): genome-scale metabolic model of an organism or community that the file does not name
File P3_F8.xml in the GitHub repository Mvgnu/glyclact.

The model has 3046 reactions, 1946 metabolites and 1502 genes. Metabolites by compartment: cytosol 1070, periplasm 454, extracellular space 422.
The model file names no subsystems; reactions are grouped by the subsystem or pathway that their identifiers have in BiGG, VMH, KEGG or MetaCyc, so a group may be only a fragment of its pathway.

Subsystems (reactions, genes):
- Reactions with no subsystem: 422, 14
- Transport, Inner Membrane: 367, 286
- Transport, Outer Membrane Porin: 283, 12
- Alternate Carbon Metabolism: 179, 151
- Glycerophospholipid metabolism: 159, 26
- Transport: 154, 127
- Cofactor and Prosthetic Group Biosynthesis: 151, 171
- Nucleotide Salvage Pathway: 149, 116
- Transport, Outer Membrane: 78, 29
- Inorganic Ion Transport and Metabolism: 76, 91
- Fatty Acid Metabolism: 58, 2
- Membrane Lipid Metabolism: 54, 14
- Cell Envelope Biosynthesis: 48, 32
- Arginine and proline metabolism: 39, 41
- Oxidative Phosphorylation: 39, 66
- Murein Recycling: 37, 47
- Amino Acid Metabolism: 27, 3
- Purine and Pyrimidine Biosynthesis: 27, 28
- PHAs Metabolism: 25, 0
- Transport, extracellular: 23, 14
- Glycolysis / Gluconeogenesis: 23, 38
- Methionine Metabolism: 22, 27
- Tyrosine, Tryptophan, and Phenylalanine Metabolism: 22, 31
- Valine, leucine, and isoleucine metabolism: 20, 24
- Threonine and Lysine Metabolism: 19, 32
- Exchange and demand reactions: 19, 0
- Nitrogen metabolism: 16, 13
- Pyruvate metabolism: 16, 25
- Murein Biosynthesis: 16, 16
- Cysteine Metabolism: 16, 34
- Transport, ABC system: 15, 28
- Transport, solvent extrusion: 15, 11
- Histidine metabolism: 15, 15
- Aromatic Compounds Degradation, Toluene Pathway: 14, 1
- Citric Acid Cycle: 14, 19
- Glycine and Serine Metabolism: 14, 20
- Lysine metabolism: 13, 8
- ATP-driven transport: 12, 8
- Pentose phosphate pathway: 12, 16
- Aromatic Compounds Degradation, B Ketoadipate pathway: 11, 2
- Starch and sucrose metabolism: 11, 6
- Butanoate metabolism: 11, 8
- Xenobiotic tolerance: 11, 7
- Alanine and Aspartate Metabolism: 9, 14
- Iron uptake and metabolism: 9, 8
- Folate Metabolism: 9, 12
- 4 hydroxyphenylacetate catabolism: 8, 1
- Alternate Carbon and Nitrogen source, Amines and Polyamines Metabolism: 8, 2
- Aromatic Compound degradation: 8, 1
- Valine, leucine and isoleucine degradation: 8, 2
- Anaplerotic Reactions: 8, 9
- Metabolite Repair: 8, 2
- Methylglyoxal Metabolism: 7, 14
- Aromatic Compounds Degradation, Nicotinic acid pathway: 6, 3
- Pentose and glucuronate interconversions: 6, 5
- Sulfur metabolism: 6, 4
- Nucleotide Metabolism: 6, 3
- Glyoxylate Metabolism: 6, 7
- Glutamate metabolism: 6, 7
- Aromatic Acid Breakdown: 5, 8
- Carbohydrates and related molecules: 5, 4
- Heavy Metal Tolerance: 5, 2
- Pyrimidine catabolism: 5, 2
- Cofactor and Prosthetic Group Metabolism: 5, 8
- Lysine degradation: 4, 0
- Fatty Acid Degradation: 4, 2
- Nucleotides: 4, 1
- Transport of unknown mechanism: 4, 0
- Glycine, serine and threonine metabolism: 4, 3
- Fatty acid synthesis: 4, 4
- Amino acids and related molecules: 4, 1
- Central Metabolism: 3, 3
- Glycolysis: 3, 5
- penicillin breakdown: 3, 4
- D-Arginine and D-ornithine metabolism: 3, 0
- Secondary transporters: 3, 2
- Carbohydrate Metabolism: 3, 2
- Lipids: 3, 4
- Phosphonate and phosphinate metabolism: 3, 1
- Glycerolipid metabolism: 3, 7
- Phenylalanine, tyrosine and tryptophan biosynthesis: 3, 2
- Alternate Carbon and Nitrogen source, Dipeptide Metabolism: 3, 1
- Cell Envelope Biosynthesis, Cellulose Metabolism: 3, 5
- Alternate Carbon source: 3, 1
- Phosphonate and phosphate metabolism: 3, 2
- Benzoate degradation: 2, 3
- Fructose and mannose metabolism: 2, 1
- Selenoamino acid metabolism: 2, 0
- Other Amino Acid Metabolism: 2, 4
- Pyrimidine metabolism: 2, 1
- ROS Detoxification: 2, 4
- PEP-dependent transporter: 2, 6
- Redox Metabolism: 2, 1
- Oxidoreduction of electron transfer metabolites: 2, 2
- Energy Metabolism: 2, 1
- Alternate Carbon and Nitrogen source, D Amino acids Metabolism: 2, 0
- Folate biosynthesis: 2, 0
- Phosphate and sulfur: 2, 2
- Lipid Metabolism: 2, 1
- Tyrosine metabolism: 2, 1
- Amino acid metabolism: Valine, Leucine and Isoleucine biosynthesis: 2, 0
- Channel-type facilitator: 2, 2
- Biomass and maintenance functions: 2, 2
- Urea cycle and metabolism of amino groups: 1, 1
- Energy Production and Conversion: 1, 0
- Riboflavin metabolism: 1, 4
- aminophosphonate metabolism: 1, 0
- Coenzymes and prosthetic groups: 1, 1
- IMP Biosynthesis: 1, 1
- Sulfite metabolism: 1, 3
- Alternate Carbon and Nitrogen source, Ectoine Metabolism: 1, 0
- One carbon pool by folate: 1, 0
- Alternate Carbon, Ascorbate and Aldarate Metabolism: 1, 1
- Methionine Salvage: 1, 0
- Fatty acid activation: 1, 0
- Methane metabolism: 1, 2
- Membrane bioenergetics: 1, 1
- Amino acid metabolism: Alanine, Aspartate and Glutamate metabolism: 1, 1
- Glyoxylate and dicarboxylate metabolism: 1, 1
- Calvin cycle/Pentose phosphate pathway: 1, 1
- Purine metabolism: 1, 1
- Glutathione metabolism: 1, 2
- Nitrite metabolism: 1, 1
- Diffusion: 1, 0
- Terpenoid backbone biosynthesis: 1, 0
- Fatty acid elongation: 1, 2
- L-alpha-aminoadipic acid (L-AAA) biosynthesis: 1, 0
- Alternate Carbon: 1, 0
- Inositol phosphate metabolism: 1, 0
- Alanine, aspartate and glutamate metabolism: 1, 0
- beta-Alanine metabolism: 1, 2
- NO3 transport: 1, 1
- ORN transport: 1, 1
- Photorespiration/Glyoxylate Degredation: 1, 2
- TCA cycle: 1, 1
- Phenylalanine metabolism: 1, 0
- Aromatic Compounds Degradation, Phenylacetyl CoA Catabolom: 1, 0
- NAD Metabolism: 1, 1
- Propanoate metabolism: 1, 0
- Purine metabolism (De novo): 1, 0
- Translation: 1, 1
- Vitamin B6 metabolism: 1, 1
- superoxide radicals degradation: 1, 1
- Sulfur Cysteine and methionine metabolism: 1, 0
- Thiamine metabolism: 1, 1
- Tryptophan metabolism: 1, 2
- Aminosugar metabolism: 1, 1
- Nucleotides and nucleic acids: 1, 1

Biomass reaction Biomass reaction: 0.000223 10-Formyltetrahydrofolate + 0.513689 L-Alanine + 0.000223 S-Adenosyl-L-methionine + 0.295792 L-Arginine + 0.241055 L-Asparagine + 0.241055 L-Aspartate + 54.1248 ATP + 0.005205 Calcium + 0.005205 Chloride + 0.000576 Coenzyme A + 0.0001 Co2+ + 0.133508 CTP + 0.000709 Copper + 0.09158 L-Cysteine + 0.026166 DATP + 0.027017 DCTP + 0.027017 DGTP + 0.026166 DTTP + 0.000223 Flavin adenine dinucleotide oxidized + 0.006715 Fe2+ + 0.007808 Iron (Fe3+) + 0.26316 L-Glutamine + 0.26316 L-Glutamate + 0.612638 Glycine + 0.215096 GTP + 48.6015 H2O + 0.094738 L-Histidine + 0.290529 L-Isoleucine + 0.195193 Potassium + 0.450531 L-Leucine + 0.343161 L-Lysine + 0.153686 L-Methionine + 0.008675 Magnesium + 0.000223 5,10-Methylenetetrahydrofolate + 0.000691 Manganese + 0.0001 Menaquinol 8 + 0.001831 Nicotinamide adenine dinucleotide + 0.000447 Nicotinamide adenine dinucleotide phosphate + 0.185265 L-Phenylalanine + 0.221055 L-Proline + 0.000223 Pyridoxal 5'-phosphate + 0.000223 Riboflavin C17H20N4O6 + 0.215792 L-Serine + 0.004338 Sulfate + 0.000223 5,6,7,8-Tetrahydrofolate + 0.000223 Thiamine diphosphate + 0.253687 L-Threonine + 0.056843 L-Tryptophan + 0.137896 L-Tyrosine + 0.1 Undecaprenyl-diphospho-N-acetylmuramoyl-(N-acetylglucosamine)-L-ala-D-glu-meso-2,6-diaminopimeloyl-D-ala-D-ala + 0.144104 UTP + 0.423162 L-Valine + 0.000341 Zinc => 53.95 ADP + 53.95 H+ + 53.9457 Phosphate + 0.773903 Diphosphate